guanosine deoxyribonucleotides de novo biosynthesis II in an organism or community that the file does not name
Subsystem of Coproplasma_stercoravium_corn_gapFilled_adapted (ParkinsonLab/Chicken_microbiome), a genome-scale metabolic model of an organism or community that the file does not name. It holds 4 reactions and 1 gene.

reaction | equation | compartment | EC | gene rule | PMID
rxn90013_c0: Anaerobic Adenosine desoxribonucleotide-triphosphate reductase | H+ + ATP + Formate => CO2 + H2O + dATP | cytosol | 1.1.98.6 | k141_199_1314_3362 | -
rxn90014_c0: Anaerobic Cytosine desoxribonucleotide-triphosphate reductase | H+ + Formate + CTP => CO2 + H2O + dCTP | cytosol | 1.1.98.6 | k141_199_1314_3362 | -
rxn90015_c0: Anaerobic Guanine desoxribonucleotide-triphosphate reductase | H+ + GTP + Formate => CO2 + H2O + dGTP | cytosol | 1.1.98.6 | k141_199_1314_3362 | -
rxn90016_c0: Anaerobic Uridine desoxribonucleotide-triphosphate reductase | H+ + Formate + UTP => CO2 + H2O + dUTP | cytosol | 1.1.98.6 | k141_199_1314_3362 | -